Lactobacillus delbrueckii subsp. lactis DSM 20072 (Tjmoutinho/Lactobacillus): genome-scale metabolic model of Lactobacillus delbrueckii subsp. lactis DSM 20072
File 888027.3.xml in the GitHub repository Tjmoutinho/Lactobacillus.

The model has 989 reactions, 1072 metabolites and 458 genes. Metabolites by compartment: cytosol 980, extracellular 92.
The model file names no subsystems; reactions are grouped by the subsystem or pathway that their identifiers have in BiGG, VMH, KEGG or MetaCyc, so a group may be only a fragment of its pathway.

Subsystems (reactions, genes):
- Reactions with no subsystem: 268, 178
- Transport: 93, 69
- Exchange and demand reactions: 93, 0
- Purine metabolism: 48, 34
- Pyrimidine metabolism: 40, 39
- Glycolysis / Gluconeogenesis: 19, 24
- Fatty acid biosynthesis: 18, 4
- Glycine, serine and threonine metabolism: 17, 17
- Porphyrin and chlorophyll metabolism: 16, 2
- Arginine and proline metabolism: 15, 10
- Galactose metabolism: 13, 16
- Cysteine and methionine metabolism: 13, 11
- Folate biosynthesis: 12, 7
- Amino sugar and nucleotide sugar metabolism: 12, 10
- Pentose phosphate pathway: 12, 12
- Pantothenate and CoA biosynthesis: 10, 5
- Alanine, aspartate and glutamate metabolism: 10, 9
- Nicotinate and nicotinamide metabolism: 10, 8
- One carbon pool by folate: 10, 6
- Starch and sucrose metabolism: 9, 9
- Glycerophospholipid metabolism: 9, 9
- Terpenoid backbone biosynthesis: 9, 8
- Riboflavin metabolism: 8, 5
- Pyruvate metabolism: 8, 11
- Peptidoglycan biosynthesis: 7, 5
- Lysine biosynthesis: 7, 4
- Vitamin B6 metabolism: 7, 5
- Fructose and mannose metabolism: 7, 8
- Pentose and glucuronate interconversions: 7, 7
- Naphthalene degradation: 7, 4
- Streptomycin biosynthesis: 6, 7
- Propanoate metabolism: 6, 6
- Primary bile acid biosynthesis: 6, 3
- Fatty acid elongation: 6, 1
- Anthocyanin biosynthesis: 6, 1
- Histidine metabolism: 6, 7
- Ubiquinone and other terpenoid-quinone biosynthesis: 6, 0
- Tryptophan metabolism: 5, 2
- Glyoxylate and dicarboxylate metabolism: 5, 4
- Atrazine degradation: 4, 3
- Retinol metabolism: 4, 4
- Valine, leucine and isoleucine degradation: 4, 2
- Thiamine metabolism: 4, 4
- Tyrosine metabolism: 4, 5
- Sphingolipid metabolism: 3, 2
- Phenylalanine, tyrosine and tryptophan biosynthesis: 3, 5
- Geraniol degradation: 3, 1
- Chloroalkane and chloroalkene degradation: 3, 4
- Drug metabolism - cytochrome P450: 3, 3
- Glutathione metabolism: 3, 3
- Benzoate degradation: 3, 2
- D-Glutamine and D-glutamate metabolism: 3, 3
- Limonene and pinene degradation: 2, 1
- Methane metabolism: 2, 5
- beta-Alanine metabolism: 2, 2
- Ascorbate and aldarate metabolism: 2, 2
- Taurine and hypotaurine metabolism: 2, 2
- Phenylalanine metabolism: 2, 3
- Fatty Acid Degradation: 2, 4
- Steroid biosynthesis: 2, 1
- Carbon fixation in photosynthetic organisms: 2, 2
- Ether lipid metabolism: 2, 1
- superpathway of chorismate metabolism: 2, 1
- Polycyclic aromatic hydrocarbon degradation: 2, 1
- Lysine degradation: 2, 1
- D-Alanine metabolism: 2, 2
- Carotenoid biosynthesis: 2, 3
- Glycerolipid metabolism: 2, 5
- Glycosphingolipid biosynthesis - ganglio series: 2, 2
- Zeatin biosynthesis: 2, 1
- Drug metabolism - other enzymes: 2, 2
- glycine betaine biosynthesis IV (from glycine): 2, 0
- S-adenosyl-L-methionine cycle I: 1, 1
- homospermidine biosynthesis: 1, 1
- (aminomethyl)phosphonate degradation: 1, 1
- Tropane, piperidine and pyridine alkaloid biosynthesis: 1, 1
- Phosphonate and phosphinate metabolism: 1, 1
- pyruvate fermentation to opines: 1, 1
- poly(ribitol phosphate) wall teichoic acid biosynthesis I (B. subtilis): 1, 1
- fructan biosynthesis: 1, 1
- glycerol degradation I: 1, 2
- citrate lyase activation: 1, 1
- Inositol phosphate metabolism: 1, 1
- Clavulanic acid biosynthesis: 1, 1
- Synthesis and degradation of ketone bodies: 1, 1
- succinoglycan biosynthesis: 1, 1
- Flavone and flavonol biosynthesis: 1, 1
- Butanoate metabolism: 1, 1
- rubber biosynthesis: 1, 1
- Nitrogen metabolism: 1, 1
- sophoraflavanone G biosynthesis: 1, 1
- heterolactic fermentation: 1, 1
- ATP biosynthesis: 1, 5
- Citrate cycle (TCA cycle): 1, 1
- Lipopolysaccharide biosynthesis: 1, 1
- superpathway of methylglyoxal degradation: 1, 4
- dibenzothiophene desulfurization: 1, 1
- lactose degradation II: 1, 1
- Cyanoamino acid metabolism: 1, 1
- Metabolism of xenobiotics by cytochrome P450: 1, 3
- L-methionine salvage from L-homocysteine: 1, 1
- vicianin bioactivation: 1, 1
- L-lysine biosynthesis V: 1, 1
- C5-Branched dibasic acid metabolism: 1, 1
- sedoheptulose bisphosphate bypass: 1, 4
- pentose phosphate pathway (oxidative branch) I: 1, 1
- 2'-deoxymugineic acid phytosiderophore biosynthesis: 1, 1
- superpathway of pentose and pentitol degradation: 1, 2
- L-isoleucine degradation I: 1, 0
- L-leucine degradation I: 1, 0
- enterobacterial common antigen biosynthesis: 1, 0

Biomass reaction GramPositiveBiomass auto biomass: 41.2914 ATP + 0.00793966 NAD + 0.00793966 NADP + 0.00793966 CoA + 0.00793966 FAD + 0.00793966 Pyridoxal phosphate + 0.00793966 S-Adenosyl-L-methionine + 0.261005 L-Glutamate + 0.00793966 Heme + 0.00793966 Mn2+ + 0.409331 Glycine + 0.00793966 Zn2+ + 0.267561 L-Alanine + 0.0424026 GTP + 0.323695 L-Lysine + 0.148326 L-Aspartate + 0.00793966 GSH + 0.00793966 Sulfate + 0.193398 L-Arginine + 0.0261242 CTP + 0.261005 L-Glutamine + 0.216753 L-Serine + 0.00793966 TPP + 0.00793966 Cu2+ + 0.113498 L-Methionine + 0.0282247 UTP + 0.00793966 Ca2+ + 0.0544956 L-Tryptophan + 0.176189 L-Phenylalanine + 41.257 H+ + 0.11104 L-Tyrosine + 0.056954 L-Cysteine + 0.00793966 Tetrahydrofolate + 0.00793966 Cl- + 0.34746 L-Leucine + 0.0134905 dATP + 0.00793966 Putrescine + 0.0819482 L-Histidine + 0.161028 L-Proline + 0.148326 L-Asparagine + 0.00793966 Co2+ + 0.307716 L-Valine + 0.186842 L-Threonine + 0.00793966 Calomide + 0.00793966 10-Formyltetrahydrofolate + 0.00793966 K+ + 0.00793966 Riboflavin + 0.013383 dGTP + 0.00793966 Mg + 0.00793966 Spermidine + 0.270429 L-Isoleucine + 0.00793966 5-Methyltetrahydrofolate + 0.013383 dCTP + 0.0134905 TTP + 0.00793966 Siroheme + 0.00180606 Bactoprenyl diphosphate + 0.00793966 Fe2+ + 0.00793966 fe3 + 0.00180606 tcam + 0.00793966 ACP + 0.00793966 2-Demethylmenaquinone 8 + 0.00793966 Menaquinone 8 + 0.00858713 phosphatidylethanolamine dioctadecanoyl + 0.00858713 Phosphatidylglycerol dioctadecanoyl + 0.00793966 Ubiquinone-8 + 0.00180606 Peptidoglycan polymer (n subunits) + 0.00180606 glycerol teichoic acid (n=45), linked, unsubstituted + 0.00180606 glycerol teichoic acid (n=45), linked, D-ala substituted + 0.00180606 glycerol teichoic acid (n=45), linked, glucose substituted + 0.00858713 Diisoheptadecanoylphosphatidylethanolamine + 0.00858713 Dianteisoheptadecanoylphosphatidylethanolamine + 0.00858713 Diisoheptadecanoylphosphatidylglycerol + 0.00858713 Dianteisoheptadecanoylphosphatidylglycerol + 0.00180606 Stearoyllipoteichoic acid (n=24), linked, unsubstituted + 0.00180606 Isoheptadecanoyllipoteichoic acid (n=24), linked, unsubstituted + 0.00180606 Anteisoheptadecanoyllipoteichoic acid (n=24), linked, unsubstituted + 0.00180606 Stearoyllipoteichoic acid (n=24), linked, glucose substituted + 0.00180606 Isoheptadecanoyllipoteichoic acid (n=24), linked, glucose substituted + 0.00180606 Anteisoheptadecanoyllipoteichoic acid (n=24), linked, glucose substituted + 0.00180606 Stearoyllipoteichoic acid (n=24), linked, N-acetyl-D-glucosamine + 0.00180606 Isoheptadecanoyllipoteichoic acid (n=24), linked, N-acetyl-D-glucosamine + 0.00180606 Anteisoheptadecanoyllipoteichoic acid (n=24), linked, N-acetyl-D-glucosamine + 0.00180606 Stearoyllipoteichoic acid (n=24), linked, D-alanine substituted + 0.00180606 Isoheptadecanoyllipoteichoic acid (n=24), linked, D-alanine substituted + 0.00180606 Anteisoheptadecanoyllipoteichoic acid (n=24), linked, D-alanine substituted + 0.00858713 Stearoylcardiolipin (B. subtilis) + 0.00858713 Isoheptadecanoylcardiolipin (B. subtilis) + 0.00858713 Anteisoheptadecanoylcardiolipin (B. subtilis) + Protein biosynthesis + DNA replication + RNA transcription => 45.354 H2O + 41.257 ADP + 41.2491 Phosphate + 0.184893 PPi + 0.00793966 Dimethylbenzimidazole + 0.00793966 Cobinamide + Biomass + 0.00793966 apo-ACP + 0.00722423 Peptidoglycan polymer (n-1 subunits)